CoA synthesis in Anaerococcus lactolyticus S7 1 13
Subsystem of AGORA2 Anaerococcus lactolyticus S7 1 13, a genome-scale metabolic model of Anaerococcus lactolyticus S7 1 13, version 2.01. It holds 7 reactions and 4 genes.

1. acyl-carrier protein synthase (ACPS1), EC 2.7.8.7
   apoprotein + CoA -> acyl carrier protein + H+ + adenosine 3,5-bismonophosphate(4-)  (cytosol)

2. Pantothenate Kinase (PNTK), EC 2.7.1.33
   ATP + (R)-Pantothenate -> D-4-Phosphopantothenate + ADP + H+  (cytosol)
   Genes: HMPREF1630_RS03210

3. Phosphopantothenate-Cysteine Ligase (PPNCL3), EC 6.3.2.-, 6.3.2.5
   D-4-Phosphopantothenate + ATP + L-cysteine -> N-((R)-4-Phosphopantothenoyl)-L-cysteine + AMP + H+ + Diphosphate  (cytosol)
   Genes: HMPREF1630_RS04605

4. Phosphopantothenoylcysteine Decarboxylase (PPCDC), EC 4.1.1.36
   N-((R)-4-Phosphopantothenoyl)-L-cysteine + H+ -> CO2 + Pantetheine 4-phosphate  (cytosol)
   Genes: HMPREF1630_RS04605 and HMPREF1630_RS04605

5. Phosphopantetheine Adenylyltransferase (Ec 2.7.7.3) (PTPAT)
   ATP + H+ + Pantetheine 4-phosphate -> Dephospho-CoA + Diphosphate  (cytosol)
   Genes: HMPREF1630_RS04975

6. Dephospho Coenzyme A Kinase (DPCOAK), EC 2.7.1.24
   ATP + Dephospho-CoA -> ADP + CoA + H+  (cytosol)
   Genes: HMPREF1630_RS06965

7. (R)-4-Phosphopantothenate:L-Cysteine Ligase Ec:6.3.2.5 (r0671)
   D-4-Phosphopantothenate + CTP + L-cysteine -> N-((R)-4-Phosphopantothenoyl)-L-cysteine + CMP + H+ + Diphosphate  (cytosol)
   Genes: HMPREF1630_RS04605

Genes: HMPREF1630_RS06965, HMPREF1630_RS03210, HMPREF1630_RS04605, HMPREF1630_RS04975